One subsystem of Faecimonas_intestinavium_corn_gapFilled_adapted (ParkinsonLab/Chicken_microbiome), a genome-scale metabolic model of an organism or community that the file does not name: 29 reactions and 1 gene.

1. Butyryl-[acyl-carrier protein]:malonyl-CoA C-acyltransferase(decarboxylating, oxoacyl- and enoyl-reducing), EC 2.3.1.85, 2.3.1.86
   H+ + NADH + But-2-enoyl-[acyl-carrier protein] => NAD + Butyryl-ACP  (cytosol)
   Genes: k141_289_4450_6138

2. butyryl-[acyl-carrier protein]:malonyl-[acyl-carrier-protein] C-acyltransferase (decarboxylating), EC 2.3.1.85, 2.3.1.86
   H+ + Butyryl-ACP + Malonyl-acyl-carrierprotein- => CO2 + 3-Oxohexanoyl-[acp] + ACP  (cytosol)
   Genes: k141_289_4450_6138

3. (3R)-3-Hydroxyhexanoyl-[acyl-carrier-protein]:NADP+ oxidoreductase, EC 2.3.1.85, 2.3.1.86
   NADP + D-3-Hydroxyhexanoyl-[acp] <=> H+ + NADPH + 3-Oxohexanoyl-[acp]  (cytosol)
   Genes: k141_289_4450_6138

4. Dodecanoyl-[acyl-carrier protein]:malonyl-CoA C-acyltransferase(decarboxylating, oxoacyl- and enoyl-reducing), EC 2.3.1.85, 2.3.1.86
   H+ + NADH + (2E)-Dodecenoyl-[acp] => NAD + Dodecanoyl-ACP  (cytosol)
   Genes: k141_289_4450_6138

5. dodecanoyl-[acyl-carrier-protein]:malonyl-[acyl-carrier-protein] C-acyltransferase (decarboxylating), EC 2.3.1.85, 2.3.1.86
   H+ + Dodecanoyl-ACP + Malonyl-acyl-carrierprotein- => CO2 + 3-oxotetradecanoyl-acp + ACP  (cytosol)
   Genes: k141_289_4450_6138

6. (3R)-3-Hydroxytetradecanoyl-[acyl-carrier-protein]:NADP+ oxidoreductase, EC 2.3.1.85, 2.3.1.86
   NADP + HMA <=> H+ + NADPH + 3-oxotetradecanoyl-acp  (cytosol)
   Genes: k141_289_4450_6138

7. (3R)-3-Hydroxybutanoyl-[acyl-carrier-protein] hydro-lyase, EC 2.3.1.85, 2.3.1.86
   D-3-Hydroxyhexanoyl-[acp] <=> H2O + (2E)-Hexenoyl-[acp]  (cytosol)
   Genes: k141_289_4450_6138

8. Hexanoyl-[acyl-carrier protein]:malonyl-CoA C-acyltransferase(decarboxylating, oxoacyl- and enoyl-reducing), EC 2.3.1.85, 2.3.1.86
   H+ + NADH + (2E)-Hexenoyl-[acp] => NAD + Hexanoyl-ACP  (cytosol)
   Genes: k141_289_4450_6138

9. hexanoyl-[acyl-carrier protein]:malonyl-[acyl-carrier-protein] C-acyltransferase (decarboxylating), EC 2.3.1.85, 2.3.1.86
   H+ + Hexanoyl-ACP + Malonyl-acyl-carrierprotein- => CO2 + 3-oxooctanoyl-acp + ACP  (cytosol)
   Genes: k141_289_4450_6138

10. (3R)-3-Hydroxyoctanoyl-[acyl-carrier-protein]:NADP+ oxidoreductase, EC 2.3.1.85, 2.3.1.86
   NADP + (R)-3-Hydroxyoctanoyl-[acyl-carrier protein] <=> H+ + NADPH + 3-oxooctanoyl-acp  (cytosol)
   Genes: k141_289_4450_6138

11. Hexanoyl-[acyl-carrier protein]:oxoacyl- and enoyl-reducing and thioester-hydrolysing), EC 2.3.1.86, 2.3.1.85
   H+ + NADPH + (2E)-Hexenoyl-[acp] => NADP + Hexanoyl-ACP  (cytosol)
   Genes: k141_289_4450_6138

12. (3R)-3-Hydroxypalmitoyl-[acyl-carrier-protein] hydro-lyase, EC 2.3.1.85, 2.3.1.86
   R-3-hydroxypalmitoyl-acyl-carrierprotein- <=> H2O + (2E)-Hexadecenoyl-[acp]  (cytosol)
   Genes: k141_289_4450_6138

13. Hexadecanoyl-[acyl-carrier protein]:malonyl-CoA C-acyltransferase(decarboxylating, oxoacyl- and enoyl-reducing), EC 2.3.1.85, 2.3.1.86
   H+ + NADH + (2E)-Hexadecenoyl-[acp] => NAD + hexadecanoyl-acp  (cytosol)
   Genes: k141_289_4450_6138

14. (3R)-3-Hydroxybutanoyl-[acyl-carrier-protein] hydro-lyase, EC 2.3.1.85, 2.3.1.86
   (R)-3-Hydroxyoctanoyl-[acyl-carrier protein] => H2O + (2E)-Octenoyl-[acp]  (cytosol)
   Genes: k141_289_4450_6138

15. Octanoyl-[acyl-carrier protein]:malonyl-CoA C-acyltransferase(decarboxylating, oxoacyl- and enoyl-reducing), EC 2.3.1.85, 2.3.1.86
   H+ + NADH + (2E)-Octenoyl-[acp] => NAD + Octanoyl-ACP  (cytosol)
   Genes: k141_289_4450_6138

16. Octanoyl-[acyl-carrier protein]:malonyl-[acyl-carrier-protein] C-acyltransferase (decarboxylating), EC 2.3.1.85, 2.3.1.86
   H+ + Octanoyl-ACP + Malonyl-acyl-carrierprotein- => CO2 + 3-oxodecanoyl-acp + ACP  (cytosol)
   Genes: k141_289_4450_6138

17. (3R)-3-Hydroxydecanoyl-[acyl-carrier-protein]:NADP+ oxidoreductase, EC 2.3.1.85, 2.3.1.86
   H+ + NADPH + 3-oxodecanoyl-acp => NADP + (R)-3-Hydroxydecanoyl-[acyl-carrier protein]  (cytosol)
   Genes: k141_289_4450_6138

18. (3R)-3-Hydroxybutanoyl-[acyl-carrier-protein] hydro-lyase, EC 2.3.1.85, 2.3.1.86
   (R)-3-Hydroxydecanoyl-[acyl-carrier protein] <=> H2O + (2E)-Decenoyl-[acp]  (cytosol)
   Genes: k141_289_4450_6138

19. Decanoyl-[acyl-carrier protein]:malonyl-CoA C-acyltransferase(decarboxylating, oxoacyl- and enoyl-reducing), EC 2.3.1.85, 2.3.1.86
   H+ + NADH + (2E)-Decenoyl-[acp] => NAD + Decanoyl-ACP  (cytosol)
   Genes: k141_289_4450_6138

20. Decanoyl-[acyl-carrier protein]:malonyl-[acyl-carrier-protein] C-acyltransferase (decarboxylating), EC 2.3.1.85, 2.3.1.86
   H+ + Decanoyl-ACP + Malonyl-acyl-carrierprotein- => CO2 + 3-oxododecanoyl-acp + ACP  (cytosol)
   Genes: k141_289_4450_6138

21. (3R)-3-Hydroxydodecanoyl-[acyl-carrier-protein]:NADP+ oxidoreductase, EC 2.3.1.85, 2.3.1.86
   NADP + D-3-Hydroxydodecanoyl-[acp] <=> H+ + NADPH + 3-oxododecanoyl-acp  (cytosol)
   Genes: k141_289_4450_6138

22. Octanoyl-[acyl-carrier protein]:malonyl-CoA C-acyltransferase(decarboxylating, oxoacyl- and enoyl-reducing and thioester-hydrolysing), EC 2.3.1.86, 2.3.1.85
   H+ + NADPH + (2E)-Octenoyl-[acp] => NADP + Octanoyl-ACP  (cytosol)
   Genes: k141_289_4450_6138

23. (3R)-3-Hydroxypalmitoyl-[acyl-carrier-protein] hydro-lyase, EC 2.3.1.85, 2.3.1.86
   HMA <=> H2O + (2E)-Tetradecenoyl-[acp]  (cytosol)
   Genes: k141_289_4450_6138

24. Tetradecanoyl-[acyl-carrier protein]:malonyl-CoA C-acyltransferase(decarboxylating, oxoacyl- and enoyl-reducing), EC 2.3.1.85, 2.3.1.86
   H+ + NADH + (2E)-Tetradecenoyl-[acp] => NAD + Myristoyl-ACP  (cytosol)
   Genes: k141_289_4450_6138

25. Tetradecanoyl-[acyl-carrier protein]:malonyl-[acyl-carrier-protein] C-acyltransferase (decarboxylating), EC 2.3.1.85, 2.3.1.86
   H+ + Myristoyl-ACP + Malonyl-acyl-carrierprotein- => CO2 + 3-oxohexadecanoyl-acp + ACP  (cytosol)
   Genes: k141_289_4450_6138

26. (3R)-3-Hydroxypalmitoyl-[acyl-carrier-protein]:NADP+ oxidoreductase, EC 2.3.1.85, 2.3.1.86
   NADP + R-3-hydroxypalmitoyl-acyl-carrierprotein- <=> H+ + NADPH + 3-oxohexadecanoyl-acp  (cytosol)
   Genes: k141_289_4450_6138

27. (3R)-3-Hydroxybutanoyl-[acyl-carrier protein]:NADP+ oxidoreductase, EC 2.3.1.85, 2.3.1.86
   NADP + (R)-3-Hydroxybutanoyl-[acyl-carrier protein] <=> H+ + NADPH + Acetoacetyl-ACP  (cytosol)
   Genes: k141_289_4450_6138

28. Acyl-[acyl-carrier-protein]:malonyl-[acyl-carrier-protein] C-acyltransferase (decarboxylating), EC 2.3.1.85, 2.3.1.86
   H+ + Malonyl-acyl-carrierprotein- + Acetyl-ACP => CO2 + Acetoacetyl-ACP + ACP  (cytosol)
   Genes: k141_289_4450_6138

29. Dodecanoyl-[acyl-carrier protein]: malonyl-CoA C-acyltransferase(decarboxylating, oxoacyl- and enoyl-reducing and thioester-hydrolysing), EC 2.3.1.86, 2.3.1.85
   H+ + NADPH + (2E)-Dodecenoyl-[acp] => NADP + Dodecanoyl-ACP  (cytosol)
   Genes: k141_289_4450_6138

Subsystem: fatty acid elongation -- saturated